Fatty acid biosynthesis in an organism or community that the file does not name
Subsystem of kegg_model (ArnaudBelcour/kegg2bipartitegraph), a genome-scale metabolic model of an organism or community that the file does not name. It holds 68 reactions and 52 genes.

1. hexadecanoyl-[acp]:NADP+ trans-2-oxidoreductase
   Hexadecanoyl-[acp] + NADP+ -> trans-Hexadec-2-enoyl-[acp] + NADPH + H+  (cytosol)
   Genes: K00208 or K00665 or K00668 or K07512 or K10780

2. (3R)-3-hydroxypalmitoyl-[acyl-carrier-protein]:NADP+ oxidoreductase
   (3R)-3-Hydroxypalmitoyl-[acyl-carrier protein] + NADP+ -> 3-Oxohexadecanoyl-[acp] + NADPH + H+  (cytosol)
   Genes: K00059 or K00665 or K00667 or K11533 or K11539

3. hexanoyl-[acp]:NAD+ trans-2-oxidoreductase
   Hexanoyl-[acp] + NAD+ -> trans-Hex-2-enoyl-[acp] + NADH + H+  (cytosol)
   Genes: K00208 or K00209 or K02371 or K11533

4. (3R)-3-hydroxybutanoyl-[acyl-carrier protein]:NADP+ oxidoreductase
   (3R)-3-Hydroxybutanoyl-[acyl-carrier protein] + NADP+ -> Acetoacetyl-[acp] + NADPH + H+  (cytosol)
   Genes: K00059 or K00665 or K00667 or K11533 or K11539

5. decanoyl-[acp]:NAD+ trans-2-oxidoreductase
   Decanoyl-[acp] + NAD+ -> trans-Dec-2-enoyl-[acp] + NADH + H+  (cytosol)
   Genes: K00208 or K00209 or K02371 or K11533

6. decenoyl-[acyl-carrier-protein] Delta2-trans-Delta3-cis-isomerase
   trans-Dec-2-enoyl-[acp] -> cis-Dec-3-enoyl-[acp]  (cytosol)
   Genes: K01716 or K18474

7. R10714
   cis-Dec-3-enoyl-[acp] -> n-7 Unsaturated acyl-[acyl-carrier protein]  (cytosol)

8. octanoyl-[acyl-carrier protein] hydrolase
   Octanoyl-[acp] + H2O -> Acyl-carrier protein + Octanoic acid  (cytosol)
   Genes: K01071 or K10781

9. acetyl-CoA:[acyl-carrier-protein] S-acetyltransferase
   Acetyl-CoA + Acyl-carrier protein -> CoA + Acetyl-[acyl-carrier protein]  (cytosol)
   Genes: K00665 or K00668 or K11533

10. acyl-[acyl-carrier-protein]:malonyl-[acyl-carrier-protein] C-acyltransferase (decarboxylating)
   Acetyl-[acyl-carrier protein] + Malonyl-[acyl-carrier protein] -> Acetoacetyl-[acp] + CO2 + Acyl-carrier protein  (cytosol)
   Genes: K00647 or K00665 or K00667 or K09458 or K11533

11. malonyl-CoA:[acyl-carrier-protein] S-malonyltransferase
   Malonyl-CoA + Acyl-carrier protein -> CoA + Malonyl-[acyl-carrier protein]  (cytosol)
   Genes: K00645 or K00665 or K00668 or K11533 or K13935

12. 3oxoacyl-acp synthase (c18:0)
   Hexadecanoyl-[acp] + Malonyl-[acyl-carrier protein] -> 3-Oxostearoyl-[acp] + Acyl-carrier protein + CO2  (cytosol)
   Genes: K00647 or K09458 or K10203 or K10245 or K10246 or K11533

13. 3oxoacyl-acp reductase (c18:0)
   3-Oxostearoyl-[acp] + NADPH + H+ -> (3R)-3-Hydroxyoctadecanoyl-[acyl-carrier protein] + NADP+  (cytosol)
   Genes: K00059 or K11533

14. 3hydroxyacyl-acp dehydratase (c18:0)
   (3R)-3-Hydroxyoctadecanoyl-[acyl-carrier protein] -> (2E)-Octadecenoyl-[acp] + H2O  (cytosol)
   Genes: K02372 or K11533

15. octadecanoyl-[acp]:NAD+ trans-2-oxidoreductase
   (2E)-Octadecenoyl-[acp] + NADH + H+ -> Octadecanoyl-[acyl-carrier protein] + NAD+  (cytosol)
   Genes: K00208 or K02371 or K11533

16. octadecanoyl-[acyl-carrier protein] hydrolase
   Octadecanoyl-[acyl-carrier protein] + H2O -> Acyl-carrier protein + Octadecanoic acid  (cytosol)
   Genes: K10782

17. stearoyl-[acyl-carrier protein],reduced-ferredoxin:oxygen oxidoreductase (9,10 cis-dehydrogenating)
   Octadecanoyl-[acyl-carrier protein] + 2 Reduced ferredoxin + Oxygen + 2 H+ -> Oleoyl-[acyl-carrier protein] + 2 Oxidized ferredoxin + 2 H2O  (cytosol)
   Genes: K03921 or K03922

18. oleoyl-[acyl-carrier-protein] hydrolase
   Oleoyl-[acyl-carrier protein] + H2O -> Acyl-carrier protein + (9Z)-Octadecenoic acid  (cytosol)
   Genes: K10782

19. acyl-[acyl-carrier-protein]:malonyl-[acyl-carrier-protein] C-acyltransferase (decarboxylating)
   Acyl-[acyl-carrier protein] + Malonyl-[acyl-carrier protein] -> 3-Oxoacyl-[acyl-carrier protein] + CO2 + Acyl-carrier protein  (cytosol)
   Genes: K00647 or K09458

20. butyryl-[acyl-carrier protein]:malonyl-[acyl-carrier-protein] C-acyltransferase (decarboxylating)
   Butyryl-[acp] + Malonyl-[acyl-carrier protein] -> 3-Oxohexanoyl-[acp] + CO2 + Acyl-carrier protein  (cytosol)
   Genes: K00647 or K00665 or K00667 or K09458 or K11533

21. octanoyl-[acyl-carrier protein]:malonyl-[acyl-carrier-protein] C-acyltransferase (decarboxylating)
   Octanoyl-[acp] + Malonyl-[acyl-carrier protein] -> 3-Oxodecanoyl-[acp] + CO2 + Acyl-carrier protein  (cytosol)
   Genes: K00647 or K00665 or K00667 or K09458 or K11533

22. decanoyl-[acyl-carrier protein]:malonyl-[acyl-carrier-protein] C-acyltransferase (decarboxylating)
   Decanoyl-[acp] + Malonyl-[acyl-carrier protein] -> 3-Oxododecanoyl-[acp] + CO2 + Acyl-carrier protein  (cytosol)
   Genes: K00647 or K00665 or K00667 or K09458 or K11533

23. hexanoyl-[acyl-carrier protein]:malonyl-[acyl-carrier-protein] C-acyltransferase (decarboxylating)
   Hexanoyl-[acp] + Malonyl-[acyl-carrier protein] -> 3-Oxooctanoyl-[acp] + CO2 + Acyl-carrier protein  (cytosol)
   Genes: K00647 or K00665 or K00667 or K09458 or K11533

24. dodecanoyl-[acyl-carrier-protein]:malonyl-[acyl-carrier-protein] C-acyltransferase (decarboxylating)
   Dodecanoyl-[acyl-carrier protein] + Malonyl-[acyl-carrier protein] -> 3-Oxotetradecanoyl-[acp] + CO2 + Acyl-carrier protein  (cytosol)
   Genes: K00647 or K00665 or K00667 or K09458 or K11533

25. tetradecanoyl-[acyl-carrier protein]:malonyl-[acyl-carrier-protein] C-acyltransferase (decarboxylating)
   Tetradecanoyl-[acp] + Malonyl-[acyl-carrier protein] -> 3-Oxohexadecanoyl-[acp] + CO2 + Acyl-carrier protein  (cytosol)
   Genes: K00647 or K00665 or K00667 or K09458 or K11533

26. acetyl-CoA:malonyl-[acyl-carrier protein] C-acetyltransferase (decarboxylating)
   Acetyl-CoA + Malonyl-[acyl-carrier protein] -> Acetoacetyl-[acp] + CoA + CO2  (cytosol)
   Genes: K00648 or K18473

27. (3R)-3-hydroxydecanoyl-[acyl-carrier-protein]:NADP+ oxidoreductase
   (3R)-3-Hydroxydecanoyl-[acyl-carrier protein] + NADP+ -> 3-Oxodecanoyl-[acp] + NADPH  (cytosol)
   Genes: K00059 or K00665 or K00667 or K11533 or K11539

28. (3R)-3-hydroxytetradecanoyl-[acyl-carrier-protein]:NADP+ oxidoreductase
   (3R)-3-Hydroxytetradecanoyl-[acyl-carrier protein] + NADP+ -> 3-Oxotetradecanoyl-[acp] + NADPH + H+  (cytosol)
   Genes: K00059 or K00665 or K00667 or K11533 or K11539

29. palmitoyl-[acp]:CoA S-palmitoyltransferase
   Hexadecanoyl-[acp] + CoA -> Palmitoyl-CoA + Acyl-carrier protein  (cytosol)
   Genes: K00668 or K11533

30. hexadecanoyl-[acyl-carrier protein],reduced-ferredoxin:oxygen oxidoreductase (9,10 cis-dehydrogenating)
   Hexadecanoyl-[acp] + 2 Reduced ferredoxin + Oxygen + 2 H+ -> Hexadecenoyl-[acyl-carrier protein] + 2 Oxidized ferredoxin + 2 H2O  (cytosol)
   Genes: K03921 or K03922

31. hexadecenoyl-[acyl-carrier protein] hydrolase
   Hexadecenoyl-[acyl-carrier protein] + H2O -> Acyl-carrier protein + (9Z)-Hexadecenoic acid  (cytosol)
   Genes: K10782

32. (3R)-3-hydroxybutanoyl-[acyl-carrier-protein] hydro-lyase
   (3R)-3-Hydroxybutanoyl-[acyl-carrier protein] -> But-2-enoyl-[acyl-carrier protein] + H2O  (cytosol)
   Genes: K00665 or K00668 or K01716 or K02372 or K11533 or K16363 or K22540 or K22541

33. (3R)-3-hydroxyhexanoyl-[acyl-carrier-protein] hydro-lyase
   (3R)-3-Hydroxyhexanoyl-[acyl-carrier protein] -> trans-Hex-2-enoyl-[acp] + H2O  (cytosol)
   Genes: K00665 or K00668 or K01716 or K02372 or K11533 or K16363 or K22540 or K22541

34. tetradecanoyl-[acp]:NAD+ trans-2-oxidoreductase
   Tetradecanoyl-[acp] + NAD+ -> trans-Tetradec-2-enoyl-[acp] + NADH + H+  (cytosol)
   Genes: K00208 or K00209 or K02371 or K11533

35. butyryl-[acp]:NADP+ trans-2-oxidoreductase
   Butyryl-[acp] + NADP+ -> But-2-enoyl-[acyl-carrier protein] + NADPH + H+  (cytosol)
   Genes: K00208 or K00665 or K00668 or K07512 or K10780

36. long-chain acyl-[acyl-carrier protein] hydrolase
   Long-chain acyl-[acyl-carrier protein] + H2O -> Acyl-carrier protein + Long-chain fatty acid  (cytosol)
   Genes: K01071 or K10781 or K10782

37. long-chain-fatty-acid:CoA ligase (AMP-forming)
   ATP + Long-chain fatty acid + CoA -> AMP + Diphosphate + Long-chain acyl-CoA  (cytosol)
   Genes: K01897 or K15013 or K28161

38. acyl-[acyl-carrier-protein]:NAD+ oxidoreductase
   Acyl-[acyl-carrier protein] + NAD+ -> trans-2,3-Dehydroacyl-[acyl-carrier protein] + NADH + H+  (cytosol)
   Genes: K00208 or K00209 or K02371

39. octanoyl-[acp]:NAD+ trans-2-oxidoreductase
   Octanoyl-[acp] + NAD+ -> trans-Oct-2-enoyl-[acp] + NADH + H+  (cytosol)
   Genes: K00208 or K00209 or K02371 or K11533

40. butyryl-[acp]:NAD+ trans-2-oxidoreductase
   Butyryl-[acp] + NAD+ -> But-2-enoyl-[acyl-carrier protein] + NADH + H+  (cytosol)
   Genes: K00208 or K00209 or K02371 or K11533

41. acyl-[acyl-carrier protein]:NADP+ oxidoreductase
   Acyl-[acyl-carrier protein] + NADP+ -> trans-2,3-Dehydroacyl-[acyl-carrier protein] + NADPH + H+  (cytosol)
   Genes: K00208 or K00665 or K00668 or K07512 or K10780

42. (3R)-3-hydroxytetradecanoyl-[acyl-carrier-protein] hydro-lyase
   (3R)-3-Hydroxytetradecanoyl-[acyl-carrier protein] -> trans-Tetradec-2-enoyl-[acp] + H2O  (cytosol)
   Genes: K00665 or K00668 or K01716 or K02372 or K11533 or K16363 or K22540 or K22541

43. dodecanoyl-[acyl-carrier-protein] hydrolase
   Dodecanoyl-[acyl-carrier protein] + H2O -> Acyl-carrier protein + Dodecanoic acid  (cytosol)
   Genes: K01071 or K10781 or K21791

44. malonate:CoA ligase (AMP-forming)
   ATP + Malonate + CoA -> AMP + Diphosphate + Malonyl-CoA  (cytosol)
   Genes: K18660

45. acyl-CoA:malonyl-CoA C-acyltransferase(decarboxylating, oxoacyl- and enoyl-reducing)
   Acetyl-CoA + Malonyl-CoA + NADPH + H+ -> Long-chain acyl-CoA + CoA + CO2 + NADP+ + H2O  (cytosol)
   Genes: K00667 or K00668

46. acyl-CoA:malonyl-CoA C-acyltransferase (decarboxylating, oxoacyl- and enoyl-reducing, NADH)
   Acetyl-CoA + Malonyl-CoA + NADPH + NADH + H+ -> Long-chain acyl-CoA + CoA + CO2 + NADP+ + NAD+ + H2O  (cytosol)
   Genes: K11533

47. acyl-CoA:malonyl-CoA C-acyltransferase(decarboxylating, oxoacyl- and enoyl-reducing and thioester-hydrolysing)
   Acetyl-CoA + Malonyl-CoA + NADPH + H+ -> Long-chain fatty acid + CO2 + NADP+ + CoA + H2O  (cytosol)
   Genes: K00665

48. dodecanoyl-[acp]:NADP+ trans-2-oxidoreductase
   Dodecanoyl-[acyl-carrier protein] + NADP+ -> trans-Dodec-2-enoyl-[acp] + NADPH + H+  (cytosol)
   Genes: K00208 or K00665 or K00668 or K07512 or K10780

49. hexadecanoyl-[acyl-carrier protein] hydrolase
   Hexadecanoyl-[acp] + H2O -> Acyl-carrier protein + Hexadecanoic acid  (cytosol)
   Genes: K00665 or K10781

50. palmitate:CoA ligase (AMP-forming)
   ATP + Hexadecanoic acid + CoA -> AMP + Palmitoyl-CoA + Diphosphate  (cytosol)
   Genes: K01897 or K15013 or K28161

51. (3R)-3-hydroxydodecanoyl-[acyl-carrier-protein] hydro-lyase
   (3R)-3-Hydroxydodecanoyl-[acyl-carrier protein] -> trans-Dodec-2-enoyl-[acp] + H2O  (cytosol)
   Genes: K00665 or K00668 or K01716 or K02372 or K11533 or K16363 or K22540 or K22541

52. acetyl-CoA:carbon-dioxide ligase (ADP-forming)
   ATP + Acetyl-CoA + HCO3- -> ADP + Orthophosphate + Malonyl-CoA  (cytosol)
   Genes: K01946 or K01961 or K01962 or K01963 or K01964 or K02160 or K11262 or K11263 or K15036 or K15037 or K18472 or K18603 or K18604 or K18605 or K19312 or K22568

53. (3R)-3-hydroxyacyl-[acyl-carrier protein] hydro-lyase (trans-2-enoyl-[acyl-carrier protein]-forming)
   (3R)-3-Hydroxyacyl-[acyl-carrier protein] -> trans-2,3-Dehydroacyl-[acyl-carrier protein] + H2O  (cytosol)
   Genes: K01716 or K02372 or K16363 or K22540 or K22541

54. (3R)-3-hydroxyacyl-[acyl-carrier-protein]:NADP+ oxidoreductase
   (3R)-3-Hydroxyacyl-[acyl-carrier protein] + NADP+ -> 3-Oxoacyl-[acyl-carrier protein] + NADPH + H+  (cytosol)
   Genes: K00059 or K11539

55. (3R)-3-hydroxydecanoyl-[acyl-carrier-protein] hydro-lyase
   (3R)-3-Hydroxydecanoyl-[acyl-carrier protein] -> trans-Dec-2-enoyl-[acp] + H2O  (cytosol)
   Genes: K00665 or K00668 or K01716 or K02372 or K11533 or K16363 or K22540 or K22541

56. dodecanoyl-[acp]:NAD+ trans-2-oxidoreductase
   Dodecanoyl-[acyl-carrier protein] + NAD+ -> trans-Dodec-2-enoyl-[acp] + NADH + H+  (cytosol)
   Genes: K00208 or K00209 or K02371 or K11533

57. hexanoyl-[acp]:NADP+ trans-2-oxidoreductase
   Hexanoyl-[acp] + NADP+ -> trans-Hex-2-enoyl-[acp] + NADPH + H+  (cytosol)
   Genes: K00208 or K00665 or K00668 or K07512 or K10780

58. (3R)-3-hydroxyoctanoyl-[acyl-carrier-protein] hydro-lyase
   (3R)-3-Hydroxyoctanoyl-[acyl-carrier protein] -> trans-Oct-2-enoyl-[acp] + H2O  (cytosol)
   Genes: K00665 or K00668 or K01716 or K02372 or K11533 or K16363 or K22540 or K22541

59. (3R)-3-hydroxypalmitoyl-[acyl-carrier-protein] hydro-lyase
   (3R)-3-Hydroxypalmitoyl-[acyl-carrier protein] -> trans-Hexadec-2-enoyl-[acp] + H2O  (cytosol)
   Genes: K00665 or K00668 or K01716 or K02372 or K11533 or K16363 or K22540 or K22541

60. decanoyl-[acp]:NADP+ trans-2-oxidoreductase
   Decanoyl-[acp] + NADP+ -> trans-Dec-2-enoyl-[acp] + NADPH + H+  (cytosol)
   Genes: K00208 or K00665 or K00668 or K07512 or K10780

61. (3R)-3-hydroxydodecanoyl-[acyl-carrier-protein]:NADP+ oxidoreductase
   (3R)-3-Hydroxydodecanoyl-[acyl-carrier protein] + NADP+ -> 3-Oxododecanoyl-[acp] + NADPH + H+  (cytosol)
   Genes: K00059 or K00665 or K00667 or K11533 or K11539

62. tetradecanoyl-[acyl-carrier protein] hydrolase
   Tetradecanoyl-[acp] + H2O -> Acyl-carrier protein + Tetradecanoic acid  (cytosol)
   Genes: K00665 or K10781

63. tetradecanoyl-[acp]:NADP+ trans-2-oxidoreductase
   Tetradecanoyl-[acp] + NADP+ -> trans-Tetradec-2-enoyl-[acp] + NADPH + H+  (cytosol)
   Genes: K00208 or K00665 or K00668 or K07512 or K10780

64. decanoyl-[acyl-carrier protein] hydrolase
   Decanoyl-[acp] + H2O -> Acyl-carrier protein + Decanoic acid  (cytosol)
   Genes: K01071 or K10781

65. (3R)-3-hydroxyhexanoyl-[acyl-carrier-protein]:NADP+ oxidoreductase
   (3R)-3-Hydroxyhexanoyl-[acyl-carrier protein] + NADP+ -> 3-Oxohexanoyl-[acp] + NADPH + H+  (cytosol)
   Genes: K00059 or K00665 or K00667 or K11533 or K11539

66. hexadecanoyl-[acp]:NAD+ trans-2-oxidoreductase
   Hexadecanoyl-[acp] + NAD+ -> trans-Hexadec-2-enoyl-[acp] + NADH + H+  (cytosol)
   Genes: K00208 or K00209 or K02371 or K11533

67. (3R)-3-hydroxyoctanoyl-[acyl-carrier-protein]:NADP+ oxidoreductase
   (3R)-3-Hydroxyoctanoyl-[acyl-carrier protein] + NADP+ -> 3-Oxooctanoyl-[acp] + NADPH + H+  (cytosol)
   Genes: K00059 or K00665 or K00667 or K11533 or K11539

68. octanoyl-[acp]:NADP+ trans-2-oxidoreductase
   Octanoyl-[acp] + NADP+ -> trans-Oct-2-enoyl-[acp] + NADPH + H+  (cytosol)
   Genes: K00208 or K00665 or K00668 or K07512 or K10780